One subsystem of Lactobacillus kullabergensis strain Biut2 (Tjmoutinho/Lactobacillus), a genome-scale metabolic model of Lactobacillus kullabergensis: 7 reactions and 9 genes.
The model file names no subsystems; reactions are grouped by the subsystem or pathway that their identifiers have in BiGG, VMH, KEGG or MetaCyc, so a group may be only a fragment of its pathway.

1. (R)-Lactate:ferricytochrome-c 2-oxidoreductase, EC 1.1.2.4
   2 Cytochrome c3+ + D-Lactate <-> Pyruvate + 2 H+ + 2 Cytochrome c2+  (cytosol)
   Genes: 1218493_._3_._peg_._101 or 1218493_._3_._peg_._306

2. Pyruvate:oxygen 2-oxidoreductase (phosphorylating), EC 1.2.3.3
   O2 + Phosphate + Pyruvate + H+ -> CO2 + H2O2 + Acetylphosphate  (cytosol)
   Genes: 1218493_._3_._peg_._2017

3. (R)-Lactate:NAD+ oxidoreductase, EC 1.1.1.28
   NAD + D-Lactate <-> NADH + Pyruvate + H+  (cytosol)
   Genes: (1218493_._3_._peg_._101 or 1218493_._3_._peg_._306) or (1218493_._3_._peg_._101 or 1218493_._3_._peg_._306)

4. (S)-Lactate:ferricytochrome-c 2-oxidoreductase, EC 1.1.2.3
   2 Cytochrome c3+ + L-Lactate <-> Pyruvate + 2 H+ + 2 Cytochrome c2+  (cytosol)
   Genes: 1218493_._3_._peg_._1114 or 1218493_._3_._peg_._1553 or 1218493_._3_._peg_._348

5. oxaloacetate carboxy-lyase (pyruvate-forming), EC 1.1.1.38, 1.1.1.40, 4.1.1.112
   Oxaloacetate + H+ -> CO2 + Pyruvate  (cytosol)
   Genes: 1218493_._3_._peg_._1044

6. (S)-malate:NAD+ oxidoreductase (decarboxylating), EC 1.1.1.38, 1.1.1.39
   NAD + L-Malate -> NADH + CO2 + Pyruvate  (cytosol)
   Genes: 1218493_._3_._peg_._1843

7. (S)-lactate acetaldehyde-lyase (formate-forming), EC 4.1.2.36
   L-Lactate <-> Formate + Acetaldehyde  (cytosol)
   Genes: 1218493_._3_._peg_._139

Subsystem: Pyruvate metabolism